AGORA2 Haemophilus influenzae PittGG: Nucleotide salvage pathway
Organism: Haemophilus influenzae PittGG
4 reactions and 6 genes.
Reactions are grouped by the subsystem they have in other AGORA2 strains.

- Adenine + 5-Phospho-alpha-D-ribose 1-diphosphate → AMP + Diphosphate in the cytoplasm. Adenine Phosphoribosyltransferase (EC 2.4.2.7, 2.4.2.8), encoded by Haemophilus_influenzae_PittGG__.RAST.CDS.372.
- Guanine + 5-Phospho-alpha-D-ribose 1-diphosphate → GMP + Diphosphate in the cytoplasm. Guanine Phosphoribosyltransferase (EC 2.4.2.22, 2.4.2.7, 2.4.2.8), encoded by Haemophilus_influenzae_PittGG__.RAST.CDS.1893 or Haemophilus_influenzae_PittGG__.RAST.CDS.1337 or Haemophilus_influenzae_PittGG__.RAST.CDS.1359.
- Hypoxanthine + 5-Phospho-alpha-D-ribose 1-diphosphate → IMP + Diphosphate in the cytoplasm. Hypoxanthine Phosphoribosyltransferase (Hypoxanthine) (EC 2.4.2.8), encoded by Haemophilus_influenzae_PittGG__.RAST.CDS.1893.
- 5-Phospho-alpha-D-ribose 1-diphosphate + uracil → Diphosphate + UMP in the cytoplasm. uracil phosphoribosyltransferase (EC 2.4.2.9), encoded by Haemophilus_influenzae_PittGG__.RAST.CDS.1112 and (Haemophilus_influenzae_PittGG__.RAST.CDS.1112 or Haemophilus_influenzae_PittGG__.RAST.CDS.374).